One subsystem of Path2Models BMID000000142050, a genome-scale metabolic model of Corynebacterium diphtheriae (strain 241): 26 reactions and 25 genes.
The model assigns no subsystems; reactions are grouped by the KEGG pathway of their KEGG reaction, so a group may be only a fragment of its pathway. Arrows are two-way because the pipeline did not curate directions.

- H(+) + (6R)-5,10-methylenetetrahydrofolate + dUMP + NADPH <=> dTMP + NADP(+) + (6S)-5,6,7,8-tetrahydrofolate in the intracellular. 5,10-methylenetetrahydrofolate,NADPH:dUMP C-methyltransferase (EC 2.1.1.148), encoded by CD241_1411 or MetaCyc_GHE3_1446_MONOMER.
- (6R)-5,10-methylenetetrahydrofolate + dUMP <=> dTMP + dihydrofolate(2-) in the intracellular. 5,10-Methylenetetrahydrofolate:dUMP C-methyltransferase (EC 2.1.1.45), encoded by CD241_0739 or MetaCyc_GHE3_762_MONOMER.
- H(+) + NADH(2-) + dihydrofolate(2-) <=> (6S)-5,6,7,8-tetrahydrofolate + NAD(+) in the intracellular. 5,6,7,8-tetrahydrofolate:NAD+ oxidoreductase (EC 1.5.1.3), encoded by CD241_0738.
- H(+) + NADH(2-) + folate <=> dihydrofolate(2-) + NAD(+) in the intracellular. dihydrofolate:NAD+ oxidoreductase (EC 1.5.1.3), encoded by CD241_0738.
- H(+) + dihydrofolate(2-) + NADPH <=> NADP(+) + (6S)-5,6,7,8-tetrahydrofolate in the intracellular. 5,6,7,8-tetrahydrofolate:NADP+ oxidoreductase (EC 1.5.1.3), encoded by CD241_0738 or MetaCyc_GHE3_762_MONOMER or MetaCyc_GHE3_761_MONOMER.
- H(+) + NADPH + folate <=> dihydrofolate(2-) + NADP(+) in the intracellular. dihydrofolate:NADP+ oxidoreductase (EC 1.5.1.3), encoded by CD241_0738.
- H(+) + (6R)-5,10-methylenetetrahydrofolate + NADPH <=> 5-methyltetrahydrofolate(2-) + NADP(+) in the intracellular. 5-methyltetrahydrofolate:NADP+ oxidoreductase (EC 1.5.1.20, 1.7.99.5), encoded by CD241_1547.
- L-methionine zwitterion + (6S)-5,6,7,8-tetrahydrofolate <=> homocysteine zwitterion + 5-methyltetrahydrofolate(2-) in the intracellular. 5-Methyltetrahydrofolate:L-homocysteine S-methyltransferase (EC 2.1.1.13, 2.1.1.14), encoded by CD241_1189 or CD241_2055 or MetaCyc_GHE3_1222_MONOMER.
- H(+) + NADH(2-) + (6R)-5,10-methylenetetrahydrofolate <=> 5-methyltetrahydrofolate(2-) + NAD(+) in the intracellular. 5-methyltetrahydrofolate:NAD+ oxidoreductase (EC 1.5.1.20), encoded by CD241_1547 or MetaCyc_GHE3_1581_MONOMER.
- 2 H(+) + 2 reduced ferredoxin + (6R)-5,10-methylenetetrahydrofolate <=> 2 oxidized ferredoxin + 5-methyltetrahydrofolate(2-) in the intracellular. 5-methyltetrahydrofolate:ferredoxin oxidoreductase (EC 1.5.7.1), encoded by CD241_1547 or MetaCyc_GHE3_1581_MONOMER.
- H(+) + 5-methyltetrahydrofolate(2-) + dimethyl sulfide <=> trimethylsulfonium + (6S)-5,6,7,8-tetrahydrofolate in the intracellular. Trimethylsulfonium:tetrahydrofolate N-methyltransferase (EC 2.1.1.19), no gene assigned.
- H(+) + N(2)-formyl-N(1)-(5-phospho-D-ribosyl)glycinamide(2-) + (6S)-5,6,7,8-tetrahydrofolate <=> 10-formyltetrahydrofolate(2-) + N(1)-(5-phospho-D-ribosyl)glycinamide(1-) in the intracellular. 10-Formyltetrahydrofolate:5'-phosphoribosylglycinamide formyltransferase (EC 2.1.2.2), encoded by CD241_0752 or CD241_1953 or CD241_0753 or CD241_1183 or MetaCyc_GHE3_2005_MONOMER or MetaCyc_GHE3_775_MONOMER.
- 10-formyltetrahydrofolate(2-) + 5-amino-1-(5-phospho-D-ribosyl)imidazole-4-carboxamide(2-) <=> 5-formamido-1-(5-phospho-D-ribosyl)imidazole-4-carboxamide(2-) + (6S)-5,6,7,8-tetrahydrofolate in the intracellular. 10-Formyltetrahydrofolate:5'-phosphoribosyl-5-amino-4-imidazolecarboxamide formyltransferase (EC 2.1.2.3), encoded by CD241_0753 or CD241_0752 or CD241_1183 or CD241_1953 or MetaCyc_GHE3_776_MONOMER.
- (6R)-5,10-methylenetetrahydrofolate + H2O + glycine <=> L-serine + (6S)-5,6,7,8-tetrahydrofolate in the intracellular. 5,10-Methylenetetrahydrofolate:glycine hydroxymethyltransferase (EC 2.1.2.1), encoded by CD241_0838 or MetaCyc_GHE3_863_MONOMER.
- H2O + N(1)-(5-phospho-D-ribosyl)glycinamide(1-) + (6R)-5,10-methenyltetrahydrofolate <=> 2 H(+) + N(2)-formyl-N(1)-(5-phospho-D-ribosyl)glycinamide(2-) + (6S)-5,6,7,8-tetrahydrofolate in the intracellular. R04326 (EC 2.1.2.2), encoded by CD241_0752 or CD241_1953.
- (6S)-5,6,7,8-tetrahydrofolate + N-formylmethionyl-tRNA(fMet) <=> 10-formyltetrahydrofolate(2-) + Met-tRNA(Met) in the intracellular. 10-Formyltetrahydrofolate:L-methionyl-tRNA N-formyltransferase (EC 2.1.2.9), encoded by CD241_1252.
- H2O + (6R)-5,10-methenyltetrahydrofolate <=> H(+) + 10-formyltetrahydrofolate(2-) in the intracellular. 5,10-Methenyltetrahydrofolate 5-hydrolase (decyclizing) (EC 3.5.4.9, 6.3.4.3), encoded by CD241_0558 or MetaCyc_GHE3_576_MONOMER.
- ATP + formate + (6S)-5,6,7,8-tetrahydrofolate <=> 10-formyltetrahydrofolate(2-) + ADP + phosphate in the intracellular. Formate:tetrahydrofolate ligase (ADP-forming) (EC 3.5.4.9, 6.3.4.3), encoded by CD241_1183 or CD241_0752 or CD241_0753 or CD241_1953 or MetaCyc_GHE3_1216_MONOMER.
- H2O + 10-formyltetrahydrofolate(2-) <=> H(+) + formate + (6S)-5,6,7,8-tetrahydrofolate in the intracellular. 10-Formyltetrahydrofolate amidohydrolase (EC 3.5.1.10), no gene assigned.
- 2 H(+) + 2 NADH(2-) + folate <=> (6S)-5,6,7,8-tetrahydrofolate + 2 NAD(+) in the intracellular. 5,6,7,8-tetrahydrofolate:NAD+ oxidoreductase (EC 1.5.1.3), encoded by CD241_0738.
- (6R)-5,10-methylenetetrahydrofolate + NAD(+) <=> NADH(2-) + (6R)-5,10-methenyltetrahydrofolate in the intracellular. 5,10-methylenetetrahydrofolate:NAD+ oxidoreductase (EC 1.5.1.15, 1.5.1.5), encoded by CD241_0558 or MetaCyc_GHE3_576_MONOMER.
- (6R)-5,10-methylenetetrahydrofolate + NADP(+) <=> (6R)-5,10-methenyltetrahydrofolate + NADPH in the intracellular. 5,10-methylenetetrahydrofolate:NADP+ oxidoreductase (EC 1.5.1.5), encoded by CD241_0558 or MetaCyc_GHE3_576_MONOMER.
- H(+) + ATP + 5-Formyltetrahydrofolate <=> H(+) + (6R)-5,10-methenyltetrahydrofolate + ADP + phosphate in the intracellular. 5-Formyltetrahydrofolate cyclo-ligase (ADP-forming) (EC 6.3.3.2), encoded by CD241_0773.
- 2 H(+) + 2 NADPH + folate <=> 2 NADP(+) + (6S)-5,6,7,8-tetrahydrofolate in the intracellular. 5,6,7,8-tetrahydrofolate:NADP+ oxidoreductase (EC 1.5.1.3), encoded by CD241_0738.
- D-alanine zwitterion + (6R)-5,10-methylenetetrahydrofolate + H2O <=> 2-methylserine zwitterion + (6S)-5,6,7,8-tetrahydrofolate in the intracellular. 5,10-Methylenetetrahydrofolate:D-alanine 2-hydroxymethyltransferase (EC 2.1.2.7), encoded by CD241_0838.
- NH4(+) + dihydrolipoylprotein + (6R)-5,10-methylenetetrahydrofolate <=> (6S)-5,6,7,8-tetrahydrofolate + S(8)-aminomethyldihydrolipoylprotein in the intracellular. S-aminomethyldihydrolipoylprotein:(6S)-tetrahydrofolate aminomethyltransferase (ammonia-forming) (EC 2.1.2.10), encoded by CD241_0838.

Genes: CD241_0752, CD241_1953, CD241_0753, CD241_1183, MetaCyc_GHE3_2005_MONOMER, MetaCyc_GHE3_775_MONOMER, MetaCyc_GHE3_776_MONOMER, CD241_1411, MetaCyc_GHE3_1446_MONOMER, CD241_0739, MetaCyc_GHE3_762_MONOMER, CD241_0838, MetaCyc_GHE3_863_MONOMER, CD241_1189, CD241_2055, MetaCyc_GHE3_1222_MONOMER, CD241_0738, MetaCyc_GHE3_761_MONOMER, CD241_1547, MetaCyc_GHE3_1581_MONOMER, CD241_0558, MetaCyc_GHE3_576_MONOMER, CD241_0773, CD241_1252, MetaCyc_GHE3_1216_MONOMER

Subsystem: One carbon pool by folate